KBase model GCF_001483385.1: Methane metabolism
Organism: Tenacibaculum dicentrarchi
3 reactions and 3 genes.
The model file names no subsystems; reactions are grouped by the subsystem or pathway that their identifiers have in BiGG, VMH, KEGG or MetaCyc, so a group may be only a fragment of its pathway.

1. ATP:D-fructose-6-phosphate 1-phosphotransferase (rxn00545_c0), EC 2.7.1.11
   ATP + D-fructose-6-phosphate <=> ADP + H+ + D-fructose-1,6-bisphosphate  (cytosol)
   Genes: AUW17_RS03970

2. D-Fructose-1,6-bisphosphate 1-phosphohydrolase (rxn00549_c0), EC 3.1.3.11
   H2O + D-fructose-1,6-bisphosphate => Phosphate + D-fructose-6-phosphate  (cytosol)
   Genes: AUW17_RS11810

3. D-fructose-1,6-bisphosphate D-glyceraldehyde-3-phosphate-lyase (glycerone-phosphate-forming) (rxn00786_c0), EC 4.1.2.13
   D-fructose-1,6-bisphosphate <=> Glycerone-phosphate + Glyceraldehyde3-phosphate  (cytosol)
   Genes: AUW17_RS02130

Genes: AUW17_RS03970, AUW17_RS11810, AUW17_RS02130